One subsystem of filtered-Reactions.tbl (DriesClose/Validation-PaRMMoSaHN), a genome-scale metabolic model of an organism or community that the file does not name: 24 reactions and 7 genes.

1. 2,5-dioxopentanoate:NADP+ 5-oxidoreductase, EC 1.2.1.26
   H2O + NADP + 2,5-Dioxopentanoate <-> 2 H+ + 2-Oxoglutarate + NADPH  (cytosol)
   Genes: HFBJIN_04055 or HFBJIN_10130 or HFBJIN_11770 or HFBJIN_13430 or HFBJIN_25270

2. Acetaldehyde:NAD+ oxidoreductase, EC 1.2.1.5
   H2O + NAD + Acetaldehyde -> 2 H+ + NADH + Acetate  (cytosol)
   Genes: HFBJIN_04055 or HFBJIN_10130 or HFBJIN_11770 or HFBJIN_13430 or HFBJIN_25270

3. 3-aminopropanal:NAD+ oxidoreductase, EC 1.2.1.19, 1.5.1.35
   2 H+ + NADH + beta-Alanine <-> H2O + NAD + 3-Aminopropanal  (cytosol)
   Genes: HFBJIN_04055 or HFBJIN_10130 or HFBJIN_11770 or HFBJIN_13430 or HFBJIN_25270

4. D-Glyceraldehyde:NAD+ oxidoreductase, EC 1.2.1.3, 1.1.1.70
   H2O + NAD + D-Glyceraldehyde -> 2 H+ + NADH + Glycerate  (cytosol)
   Genes: HFBJIN_04055 or HFBJIN_10130 or HFBJIN_11770 or HFBJIN_13430 or HFBJIN_25270

5. 4-Aminobutyraldehyde:NAD+ oxidoreductase, EC 1.2.1.3, 1.1.1.70
   H2O + NADP + 4-Aminobutanal -> 2 H+ + NADPH + GABA  (cytosol)
   Genes: HFBJIN_04055 or HFBJIN_10130 or HFBJIN_11770 or HFBJIN_13430 or HFBJIN_25270

6. 4-aminobutanal:NAD+ 1-oxidoreductase, EC 1.2.1.19, 1.5.1.35
   H2O + NAD + 4-Aminobutanal -> 2 H+ + NADH + GABA  (cytosol)
   Genes: HFBJIN_04055 or HFBJIN_10130 or HFBJIN_11770 or HFBJIN_13430 or HFBJIN_25270

7. indole-3-ethanol:NADP+ oxidoreductase, EC 1.1.1.2
   NADP + Tryptophol <-> H+ + NADPH + Indoleacetaldehyde  (cytosol)
   Genes: HFBJIN_09995 or HFBJIN_12605

8. Indole-3-acetaldehyde:NAD+ oxidoreductase, EC 1.2.1.3, 1.1.1.70
   H2O + NAD + Indoleacetaldehyde <-> 2 H+ + NADH + Indoleacetate  (cytosol)
   Genes: HFBJIN_04055 or HFBJIN_10130 or HFBJIN_11770 or HFBJIN_13430 or HFBJIN_25270

9. 2-Propyn-1-al:NAD+ oxidoreductase, EC 1.2.1.3, 1.1.1.70
   H2O + NAD + 2-Propyn-1-al <-> 2 H+ + NADH + Propynoate  (cytosol)
   Genes: HFBJIN_04055 or HFBJIN_10130 or HFBJIN_11770 or HFBJIN_13430 or HFBJIN_25270

10. D-Glucuronolactone:NAD+ oxidoreductase, EC 1.2.1.3, 1.1.1.70
   2 H2O + NAD + Glucurone -> 3 H+ + NADH + D-Glucarate  (cytosol)
   Genes: HFBJIN_04055 or HFBJIN_10130 or HFBJIN_11770 or HFBJIN_13430 or HFBJIN_25270

11. 4-Trimethylammoniobutanal:NAD+ 1-oxidoreductase, EC 1.2.1.47
   H2O + NAD + 4-Trimethylammoniobutanal <-> 2 H+ + NADH + gamma-butyrobetaine  (cytosol)
   Genes: HFBJIN_04055 or HFBJIN_10130 or HFBJIN_11770 or HFBJIN_13430 or HFBJIN_25270

12. 3,4-Dihydroxyphenylacetaldehyde:NAD+ oxidoreductase, EC 1.2.1.29
   H2O + NAD + Protocatechuatealdehyde <-> 2 H+ + NADH + Homoprotocatechuate  (cytosol)
   Genes: HFBJIN_04055 or HFBJIN_10130 or HFBJIN_11770 or HFBJIN_13430 or HFBJIN_25270

13. (S)-Methylmalonate semialdehyde:NAD+ oxidoreductase, EC 1.2.1.3, 1.1.1.70
   H2O + NAD + 3-Oxo-2-methylpropanoate <-> 2 H+ + NADH + Methylmalonate  (cytosol)
   Genes: HFBJIN_04055 or HFBJIN_10130 or HFBJIN_11770 or HFBJIN_13430 or HFBJIN_25270

14. Imidazole acetaldehyde:NAD+ oxidoreductase, EC 1.2.1.3, 1.1.1.70
   H2O + NAD + Imidazole acetaldehyde <-> 2 H+ + NADH + 4-Imidazoleacetate  (cytosol)
   Genes: HFBJIN_04055 or HFBJIN_10130 or HFBJIN_11770 or HFBJIN_13430 or HFBJIN_25270

15. 3alpha,7alpha-Dihydroxy-5beta-cholestan-26-al:NAD+ oxidoreductase, EC 1.2.1.3, 1.1.1.70
   H2O + NAD + 3alpha,7alpha-Dihydroxy-5beta-cholestan-26-al <-> 2 H+ + NADH + 3alpha,7alpha-Dihydroxy-5beta-cholestanate  (cytosol)
   Genes: HFBJIN_04055 or HFBJIN_10130 or HFBJIN_11770 or HFBJIN_13430 or HFBJIN_25270

16. 3,4-Dihydroxymandelaldehyde:NAD+ oxidoreductase, EC 1.2.1.5
   H2O + NAD + 3,4-Dihydroxymandelaldehyde <-> 2 H+ + NADH + Dihydroxymandelic acid  (cytosol)
   Genes: HFBJIN_04055 or HFBJIN_10130 or HFBJIN_11770 or HFBJIN_13430 or HFBJIN_25270

17. 3-Methoxy-4-hydroxyphenylglycolaldehyde:NAD+ oxidoreductase, EC 1.2.1.5
   H2O + NAD + 3-Methoxy-4-hydroxyphenylglycolaldehyde <-> 2 H+ + NADH + Vanillylmandelic acid  (cytosol)
   Genes: HFBJIN_04055 or HFBJIN_10130 or HFBJIN_11770 or HFBJIN_13430 or HFBJIN_25270

18. 5-Hydroxyindoleacetaldehyde:NAD+ oxidoreductase, EC 1.2.1.3, 1.1.1.70
   H2O + NAD + 5-Hydroxyindoleacetaldehyde <-> 2 H+ + NADH + 5-Hydroxyindoleacetate  (cytosol)
   Genes: HFBJIN_04055 or HFBJIN_10130 or HFBJIN_11770 or HFBJIN_13430 or HFBJIN_25270

19. N4-Acetylaminobutanal:NAD+ oxidoreductase, EC 1.2.1.3, 1.1.1.70
   H2O + NAD + N4-Acetylaminobutanal <-> 2 H+ + NADH + 4-Acetamidobutanoate  (cytosol)
   Genes: HFBJIN_04055 or HFBJIN_10130 or HFBJIN_11770 or HFBJIN_13430 or HFBJIN_25270

20. Chloroacetaldehyde:NAD+ oxidoreductase, EC 1.2.1.3, 1.1.1.70
   H2O + NAD + 2-Chloroethanal <-> 2 H+ + NADH + Chloroacetic acid  (cytosol)
   Genes: HFBJIN_04055 or HFBJIN_10130 or HFBJIN_11770 or HFBJIN_13430 or HFBJIN_25270

21. Aldehyde:NAD+ oxidoreductase, EC 1.2.1.3, 1.1.1.70
   H2O + NAD + Perillaldehyde <-> 2 H+ + NADH + Perillic acid  (cytosol)
   Genes: HFBJIN_04055 or HFBJIN_10130 or HFBJIN_11770 or HFBJIN_13430 or HFBJIN_25270

22. 1-octanal dehydrogenase (NAD+), EC 1.2.1.3, 1.1.1.70
   H2O + NAD + octanal <-> 2 H+ + NADH + octanoate  (cytosol)
   Genes: HFBJIN_04055 or HFBJIN_10130 or HFBJIN_11770 or HFBJIN_13430 or HFBJIN_25270

23. fatty aldehyde dehydrogenase, EC 1.2.1.3, 1.1.1.70
   H2O + NAD + 1-Octanal <-> 2 H+ + NADH + octanoate  (cytosol)
   Genes: HFBJIN_04055 or HFBJIN_10130 or HFBJIN_11770 or HFBJIN_13430 or HFBJIN_25270

24. 3-Butyn-1-al:NAD+ oxidoreductase, EC 1.2.1.3, 1.1.1.70
   H2O + NAD + 3-Butyn-1-al <-> 2 H+ + NADH + 3-Butynoate  (cytosol)
   Genes: HFBJIN_04055 or HFBJIN_10130 or HFBJIN_11770 or HFBJIN_13430 or HFBJIN_25270

Genes: HFBJIN_04055, HFBJIN_10130, HFBJIN_11770, HFBJIN_13430, HFBJIN_25270, HFBJIN_09995, HFBJIN_12605

Subsystem: L-tryptophan degradation X (mammalian, via tryptamine)